Results_151012_ethanol_0.25_iMM904_NADcorrected_1127_FTHFLm (tlawrence3/Tasmanian-Devil): Glutamate metabolism
Organism: Saccharomyces cerevisiae S288C
6 reactions and 6 genes.
The model file names no subsystems; reactions are grouped by the subsystem or pathway that their identifiers have in BiGG, VMH, KEGG or MetaCyc, so a group may be only a fragment of its pathway.

reaction | equation | compartment | EC | gene rule | PMID
Glutaminase | L_Glutamine + H2O → L_Glutamate + Ammonium | cytosol | 1.4.1.13, 1.4.7.1, 3.5.1.2 | - | -
Glutamate Decarboxylase | L_Glutamate + H → 4_Aminobutanoate + CO2 | cytosol | 4.1.1.15 | GAD1 | -
Glutamate dehydrogenase  NAD | L_Glutamate + H2O + NAD+ → 2_Oxoglutarate + H + Nicotinamide adenine dinucleotide reduced + Ammonium | cytosol | 1.4.1.2, 1.4.1.3, 1.4.1.4 | GDH2 | -
1 pyrroline 5 carboxylate dehydrogenase  mitochondrial | 1 Pyrroline 5 carboxylate + 2 H2O + NAD+ → L_Glutamate + H + Nicotinamide adenine dinucleotide reduced | mitochondrion | 1.2.1.88, 1.5.1.12 | - | -
UDP N acetylglucosamine diphosphorylase | N Acetyl D glucosamine 1 phosphate + H + UTP ⇌ Diphosphate + UDP N acetyl D galactosamine | cytosol | 2.7.7.23 | QRI1 | -
Chitin synthase | UDP N acetyl D galactosamine → Chitin monomer + H + UDP | cytosol | - | CHS1 or CHS2 or CHS3 | -

Genes: CHS1, CHS2, CHS3, GAD1, GDH2, QRI1